One subsystem of AGORA2 Klebsiella pneumoniae G5 2, a genome-scale metabolic model of Klebsiella pneumoniae G5 2, version 2.01: 6 reactions and 12 genes.
Reactions are grouped by the subsystem they have in other AGORA2 strains.

1. GTP:alpha-D-glucose-1-phosphate guanylyltransferase
   D-Glucose 1-phosphate + GTP + H+ => GDP-glucose + Diphosphate  (cytoplasm)
   Genes: K689_RS0117265 or WP_002898180.1

2. CDP-3,6-dideoxy-D-glucose 2-epimerase
   CDP-3,6-dideoxy-D-glucose <=> CDP-3,6-dideoxy-D-mannose  (cytoplasm)
   Genes: K689_RS0125860 or WP_002883297.1

3. ADP:glucose-1-phosphate adenylyltransferase
   ADP + D-Glucose 1-phosphate + H+ <=> ADP alpha-D-glucoside(2-) + phosphate  (cytoplasm)
   Genes: WP_004181094.1

4. Glucose-1-Phosphate Thymidylyltransferase, EC 2.7.7.24
   dTTP + D-Glucose 1-phosphate + H+ => dTDP-glucose(2-) + Diphosphate  (cytoplasm)
   Genes: WP_002883307.1 or K689_RS0125875

5. DTDPglucose 4, 6-Dehydratase, EC 4.2.1.46
   dTDP-glucose(2-) => dTDP-4-dehydro-6-deoxy-alpha-D-glucose(2-) + H2O  (cytoplasm)
   Genes: WP_002883303.1 or K689_RS0115025 or K689_RS0125870

6. ATP:D-ribose-5-phosphate 1-phosphotransferase
   ATP + alpha-D-Ribose 5-phosphate <=> ADP + H+ + D-Ribose 1,5-bisphosphate  (cytoplasm)
   Genes: WP_002910100.1 or K689_RS0109225

Subsystem: Nucleotide sugar metabolism